# Cardiolipin Biosynthesis CL(18:1(11Z)/16:1(9Z)/22:5(7Z,10Z,13Z,16Z,19Z)/22:5(7Z,10Z,13Z,16Z,19Z)) (SMP0078691, PW079707)

Organism: Bos taurus
Category: Metabolic
Propagated by homology from PW029370

## Summary
Cardiolipin (CL) is an important component of the inner mitochondrial membrane where it constitutes about 20% of the total lipid composition. It is essential for the optimal function of numerous enzymes that are involved in mitochondrial energy metabolism. (Wikipedia) Cardiolipin biosynthesis occurs mainly in the mitochondria, but there also exists an alternative synthesis route for CDP-diacylglycerol that takes place in the endoplasmic reticulum. This second route may supplement this pathway. All membrane-localized enzymes are coloured dark green in the image. First, dihydroxyacetone phosphate (or glycerone phosphate) from glycolysis is used by the cytosolic enzyme glycerol-3-phosphate dehydrogenase [NAD(+)] to synthesize sn-glycerol 3-phosphate. Second, the mitochondrial outer membrane enzyme glycerol-3-phosphate acyltransferase esterifies an acyl-group to the sn-1 position of sn-glycerol 3-phosphate to form 1-acyl-sn-glycerol 3-phosphate (lysophosphatidic acid or LPA). Third, the enzyme 1-acyl-sn-glycerol-3-phosphate acyltransferase converts LPA into phosphatidic acid (PA or 1,2-diacyl-sn-glycerol 3-phosphate) by esterifying an acyl-group to the sn-2 position of the glycerol backbone. PA is then transferred to the inner mitochondrial membrane to continue cardiolipin synthesis. Fourth, magnesium-dependent phosphatidate cytidylyltransferase catalyzes the conversion of PA into CDP-diacylglycerol. Fifth, CDP-diacylglycerol--glycerol-3-phosphate 3-phosphatidyltransferase synthesizes phosphatidylglycerophosphate (PGP). Sixth, phosphatidylglycerophosphatase and protein-tyrosine phosphatase dephosphorylates PGP to form phosphatidylglycerol (PG). Last, cardiolipin synthase catalyzes the synthesis of cardiolipin by transferring a phosphatidyl group from a second CDP-diacylglycerol to PG. It requires a divalent metal cation cofactor.

## Steps
1. NADH + Dihydroxyacetone phosphate + Hydrogen Ion => NAD + Glycerol 3-phosphate; catalyst: Glycerol-3-phosphate dehydrogenase [NAD(+)], cytoplasmic (GPD1)
2. Glycerol 3-phosphate + cis-Vaccenoyl-CoA => Coenzyme A + LPA(18:1(11Z)/0:0); catalyst: Dihydroxyacetone phosphate acyltransferase (GNPAT)
3. Palmitoleyl-CoA + LPA(18:1(11Z)/0:0) => Coenzyme A + PA(18:1(11Z)/16:1(9Z)); catalyst: 1-acyl-sn-glycerol-3-phosphate acyltransferase delta (AGPAT4)
4. Transport: PA(18:1(11Z)/16:1(9Z)) [Mitochondrial Outer Membrane] => PA(18:1(11Z)/16:1(9Z)) [Mitochondrial Inner Membrane]
5. Cytidine triphosphate + PA(18:1(11Z)/16:1(9Z)) => CDP-DG(18:1(11Z)/16:1(9Z)) + Pyrophosphate; catalyst: Phosphatidate cytidylyltransferase 2 (CDS2); EC 2.7.7.41
6. CDP-DG(18:1(11Z)/16:1(9Z)) + Glycerol 3-phosphate => Cytidine monophosphate + PGP(18:1(11Z)/16:1(9Z)); catalyst: CDP-diacylglycerol--glycerol-3-phosphate 3-phosphatidyltransferase, mitochondrial (PGS1); EC 2.7.8.5
7. Water + PGP(18:1(11Z)/16:1(9Z)) => PG(18:1(11Z)/16:1(9Z)) + Phosphate; catalyst: Protein tyrosine phosphatase, mitochondrial 1 (PTPMT1)
8. PG(18:1(11Z)/16:1(9Z)) + CDP-DG(22:5(7Z,10Z,13Z,16Z,19Z)/22:5(7Z,10Z,13Z,16Z,19Z)) => Cytidine monophosphate + CL(18:1(11Z)/16:1(9Z)/22:5(7Z,10Z,13Z,16Z,19Z)/22:5(7Z,10Z,13Z,16Z,19Z)); catalyst: CRLS1 protein (CRLS1)

## Linked pathways
Glycolysis via Dihydroxyacetone phosphate

## Proteins
Glycerol-3-phosphate dehydrogenase [NAD(+)], cytoplasmic (GPD1, Q5EA88); Phosphatidate cytidylyltransferase 2 (CDS2, A0JNC1); Dihydroxyacetone phosphate acyltransferase (GNPAT, A4IF87); CDP-diacylglycerol--glycerol-3-phosphate 3-phosphatidyltransferase, mitochondrial (PGS1, Q2KJ28); CRLS1 protein (CRLS1, A5PJS7); Protein tyrosine phosphatase, mitochondrial 1 (PTPMT1, Q2NKZ7); 1-acyl-sn-glycerol-3-phosphate acyltransferase delta (AGPAT4, Q5E9R2)

## Metabolites
CDP-DG(18:1(11Z)/16:1(9Z)); CDP-DG(22:5(7Z,10Z,13Z,16Z,19Z)/22:5(7Z,10Z,13Z,16Z,19Z)); CL(18:1(11Z)/16:1(9Z)/22:5(7Z,10Z,13Z,16Z,19Z)/22:5(7Z,10Z,13Z,16Z,19Z)); Coenzyme A; Cytidine monophosphate; Cytidine triphosphate; Dihydroxyacetone phosphate; Glycerol 3-phosphate; Hydrogen Ion; LPA(18:1(11Z)/0:0); NAD; NADH; PA(18:1(11Z)/16:1(9Z)); PG(18:1(11Z)/16:1(9Z)); PGP(18:1(11Z)/16:1(9Z)); Palmitoleyl-CoA; Phosphate; Pyrophosphate; Water; cis-Vaccenoyl-CoA

## References
PMID 22409430